Sulfur metabolism in Afipia birgiae 34632
Subsystem of AGORA 1.03 Afipia birgiae 34632, a genome-scale metabolic model of Afipia birgiae 34632. It holds 5 reactions and 11 genes.

reaction | equation | compartment | EC | gene rule | PMID
APSRmq: Adenosine phosphosulfate reductase (Menaquinol) | Menaquinol 8 + Phosphoadenosine phosphosulfate -> 2 H+ + Menaquinone 8 + adenosine 3,5-bismonophosphate(4-) + Sulfite | cytosol | - | 1197906.5.peg.4891 | -
TSULST: Thiosulfate thiol sulfurtransferase | 2 Reduced glutathione + thiosulfate(2-) <-> Oxidized glutathione + Hydrogen sulfide + Sulfite | cytosol | - | g.25402.CDS.2179 or g.25402.CDS.218 or g.25402.CDS.2431 | -
SADT2: Sulfate adenyltransferase | ATP + GTP + H2O + sulfate -> 5-adenylyl sulfate(2-) + GDP + phosphate + Diphosphate | cytosol | 2.7.7.4 | 1197906.5.peg.4885 or 1197906.5.peg.4886 | -
PAAMOR: AMP,sulfite:thioredoxin-disulfide oxidoreductase(adenosine-5-phosphosulfate-forming) | H2O + Phosphoadenosine phosphosulfate + Reduced thioredoxin -> AMP + 2 H+ + phosphate + Sulfite + Oxidized thioredoxin | cytosol | - | g.25402.CDS.4974 and g.25402.CDS.4974 | -
TRDRr: Thioredoxin reductase (EC 1.8.1.9) | H+ + NADPH + Oxidized thioredoxin <-> NADP+ + Reduced thioredoxin | cytosol | - | g.25402.CDS.511 or g.25402.CDS.3364 or g.25402.CDS.1385 or g.25402.CDS.939 | -